AGORA2 Bacillus thuringiensis serovar konkukian str 97 27: Butanoate metabolism
Organism: Bacillus thuringiensis serovar konkukian str 97 27
12 reactions and 18 genes.

1. Acetyl-CoA:acetoacetyl-CoA transferase, reversible, EC 2.8.3.8
   Acetoacetyl-CoA + Acetate <=> Acetoacetate + Acetyl-CoA  (cytosol)
   Genes: BT9727_2078 and BT9727_2079
   MetaNetX MNXR340

2. (R)-3-Hydroxybutanoate:NAD+ oxidoreductase, EC 1.1.1.30
   (R)-3-hydroxybutyrate + NAD+ <=> Acetoacetate + H+ + NADH  (cytosol)
   Genes: BT9727_3773
   MetaNetX MNXR943

3. acetoin dehydrogenase complex, EC 2.3.1.190
   (R)-Acetoin + CoA + NAD+ <=> Acetaldehyde + Acetyl-CoA + H+ + NADH  (cytosol)
   Genes: BT9727_2538 and BT9727_2537 and BT9727_2536 and BT9727_2539
   MetaNetX MNXR9077

4. Acetyl-CoA:butyrate-CoA transferase, reversible, EC 2.8.3.8
   Acetate + Butanoyl-CoA <=> Acetyl-CoA + Butyrate  (cytosol)
   Genes: BT9727_2078 and BT9727_2079
   MetaNetX MNXR980

5. Butyrate kinase, reversible, EC 2.7.2.7
   ATP + Butyrate <=> ADP + Butanoyl phosphate  (cytosol)
   Genes: BT9727_3907
   MetaNetX MNXR6040

6. acetolactate decarboxylase, EC 4.1.1.5
   (S)-2-Acetolactate + H+ => (R)-Acetoin + CO2  (cytosol)
   Genes: BT9727_0772
   MetaNetX MNXR79588

7. R R butanediol dehydrogenase, EC 1.1.1.4
   R R 2 3 Butanediol + NAD+ <=> (R)-Acetoin + H+ + NADH  (cytosol)
   Genes: BT9727_0585
   MetaNetX MNXR79587

8. Hydroxymethylglutaryl-CoA lyase, EC 4.1.3.4
   Hydroxymethylglutaryl-CoA => Acetoacetate + Acetyl-CoA  (cytosol)
   Genes: BT9727_2330
   MetaNetX MNXR2984

9. acetoacetyl-CoA reductase reversible
   Acetoacetyl-CoA + H+ + NADPH => (S)-3-hydroxybutanoyl-CoA(4-) + NADP+  (cytosol)
   Genes: BT9727_5027

10. (S,S)-Butane-2,3-diol:NAD+ oxidoreductase, EC 1.1.1.76
   (S,S)-2,3-Butanediol + NAD+ <=> (S)-Acetoin + H+ + NADH  (cytosol)
   Genes: BT9727_0585
   MetaNetX MNXR7182

11. acyl-CoA dehydrogenase (butanoyl-CoA), EC 1.3.8.1
   crotonoyl-CoA(4-) + H+ + NADH <=> Butanoyl-CoA + NAD+  (cytosol)
   Genes: BT9727_2857 or BT9727_5026 or BT9727_5025 or BT9727_4717 or BT9727_2128
   MetaNetX MNXR410

12. acyl-CoA dehydrogenase (butanoyl-CoA)
   Butanoyl-CoA + FAD => crotonoyl-CoA(4-) + FADH2  (cytosol)
   Genes: BT9727_2327

Genes: BT9727_2078, BT9727_2079, BT9727_0772, BT9727_2857, BT9727_5026, BT9727_5025, BT9727_4717, BT9727_2128, BT9727_2327, BT9727_2538, BT9727_2537, BT9727_2536, BT9727_2539, BT9727_3773, BT9727_0585, BT9727_3907, BT9727_2330, BT9727_5027